One subsystem of iGC535_Phenol (cristalzucsd/Nitrosomonaseuropaea), a genome-scale metabolic model of an organism or community that the file does not name: 10 reactions and 9 genes.
The model file names no subsystems; reactions are grouped by the subsystem or pathway that their identifiers have in BiGG, VMH, KEGG or MetaCyc, so a group may be only a fragment of its pathway.

1. Sedoheptulose 1,7-bisphosphate D-glyceraldehyde-3-phosphate-lyase, EC 4.1.2, 4.1.2.13
   Sedoheptulose 1,7-bisphosphate <=> Dihydroxyacetone phosphate + D-Erythrose 4-phosphate  (cytosol)
   Genes: ALW85_RS01710

2. Transaldolase, EC 2.2.1.2
   Glyceraldehyde 3-phosphate + Sedoheptulose 7-phosphate <=> D-Erythrose 4-phosphate + D-Fructose 6-phosphate  (cytosol)
   Genes: ALW85_RS11150

3. Transketolase, EC 2.2.1.1
   D-Erythrose 4-phosphate + D-Xylulose 5-phosphate <=> D-Fructose 6-phosphate + Glyceraldehyde 3-phosphate  (cytosol)
   Genes: ALW85_RS01730

4. Transketolase, EC 2.2.1.1
   Alpha-D-Ribose 5-phosphate + D-Xylulose 5-phosphate <=> Glyceraldehyde 3-phosphate + Sedoheptulose 7-phosphate  (cytosol)
   Genes: ALW85_RS01730

5. Ribose-5-phosphate isomerase, EC 5.3.1.6
   Alpha-D-Ribose 5-phosphate <=> D-Ribulose 5-phosphate  (cytosol)
   Genes: ALW85_RS09070

6. Ribulose 5-phosphate 3-epimerase, EC 5.1.3.1
   D-Ribulose 5-phosphate <=> D-Xylulose 5-phosphate  (cytosol)
   Genes: ALW85_RS11215

7. Glucose 6-phosphate dehydrogenase, EC 1.1.1.363, 1.1.1.49
   D-Glucose 6-phosphate + NADP+ <=> 6-phospho-D-glucono-1,5-lactone + H+ + NADPH  (cytosol)
   Genes: ALW85_RS02105

8. 6-phosphogluconolactonase, EC 3.1.1.31
   6-phospho-D-glucono-1,5-lactone + H2O => 6-Phospho-D-gluconate + H+  (cytosol)
   Genes: ALW85_RS00190

9. Phosphogluconate dehydrogenase, EC 1.1.1.351, 1.1.1.44
   6-Phospho-D-gluconate + NADP+ => CO2 + NADPH + D-Ribulose 5-phosphate  (cytosol)
   Genes: ALW85_RS02100

10. Sedoheptulose-bisphosphatase, EC 3.1.3.11, 3.1.3.37
   H2O + Sedoheptulose 1,7-bisphosphate => Phosphate + Sedoheptulose 7-phosphate  (cytosol)
   Genes: ALW85_RS02755

Genes: ALW85_RS01710, ALW85_RS02100, ALW85_RS11215, ALW85_RS09070, ALW85_RS11150, ALW85_RS01730, ALW85_RS02105, ALW85_RS00190, ALW85_RS02755

Subsystem: Pentose phosphate pathway